L-methionine biosynthesis I in Parafilimonas terrae
Subsystem of 1465490.0 (lanl/friendlyNets), a genome-scale metabolic model of Parafilimonas terrae. It holds 3 reactions.
The model file names no subsystems; reactions are grouped by the subsystem or pathway that their identifiers have in BiGG, VMH, KEGG or MetaCyc, so a group may be only a fragment of its pathway.

1. rxn42332_c0
   (2R)-2-azaniumyl-4-{[(2R)-2-azaniumyl-2-carboxylatoethyl]sulfanyl}butanoate => Homocysteine + Dehydroalanine  (cytosol)

2. rxn41492_c0
   Dehydroalanine => 2-iminiopropanoate  (cytosol)

3. rxn44493_c0
   H2O + 2-iminiopropanoate => NH3 + Pyruvate  (cytosol)